1196190.3 (emmamglass/PATHGENN): Fructose and mannose metabolism
Organism: Listeria monocytogenes serotype 1/2a str. 10-1047
17 reactions and 66 genes.
The model file names no subsystems; reactions are grouped by the subsystem or pathway that their identifiers have in BiGG, VMH, KEGG or MetaCyc, so a group may be only a fragment of its pathway.
The model names genes by KEGG entries, such as stea:C0679_01790. These are probably homologs, not this organism's own genes.

- beta-D-Mannose + Protein N-pros-phosphohistidine <-> D-mannose-6-phosphate + Protein histidine in the cytosol. Protein-N(pai)-phosphohistidine:sugar N(pai)-phosphotransferase (EC 2.7.1.69), encoded by stea:C0679_01790 or lmo:lmo0097 or lmo:lmo0023 or lzh:D1B17_12095 or bcir:C2I06_15495 or bcl:ABC4073 or lmo:lmo0782 or lmo:lmo0098 or lmn:LM5578_3001 or lmo:lmo0781 or brb:EH207_09350 or lmn:LM5578_2998 or lmo:lmo0784 or lje:BUE77_05605 or lmo:lmo0096 or lmn:LM5578_2199.
- D-mannose-6-phosphate <-> 6-O-phosphonato-beta-D-fructofuranose in the cytosol. D-mannose-6-phosphate aldose-ketose-isomerase (EC 5.3.1.8), encoded by lmn:LM5578_2313 or obt:OPIT5_14900.
- ATP + D-Fructose <-> ADP + H+ + 6-O-phosphonato-beta-D-fructofuranose in the cytosol. ATP:D-fructose 6-phosphotransferase (EC 2.7.1.1, 2.7.1.4), encoded by lmo:lmo0813.
- D-Mannose1-phosphate <-> D-mannose-6-phosphate in the cytosol. D-Mannose 6-phosphate 1,6-phosphomutase (EC 5.4.2.8), encoded by lmf:LMOf2365_1901 or lmom:IJ09_06005.
- D-Mannitol + Protein N-pros-phosphohistidine <-> 1-O-phosphonato-D-mannitol + Protein histidine in the cytosol. Protein-N(pai)-phosphohistidine:sugar N(pai)-phosphotransferase (EC 2.7.1.69), encoded by lmo:lmo2799 or dat:HRM2_08670 or lmo:lmo2797.
- D-Fructose + Protein N-pros-phosphohistidine <-> D-fructose-1-phosphate + Protein histidine in the cytosol. Protein-N(pai)-phosphohistidine:sugar N(pai)-phosphotransferase (EC 2.7.1.69), encoded by lmo:lmo0427 or lmn:LM5578_0126 or gwc:GWCH70_3394 or lmo:lmo0399 or tit:Thit_2024 or lmn:LM5578_2340 or lmo:lmo0358 or lmn:LM5578_0392 or lmn:LM5578_2533 or lmo:lmo2136 or lmn:LM5578_0461 or lmo:lmo0400 or lmn:LM5578_0459 or lmn:LM5578_2338 or lmo:lmo0631 or lmn:LM5578_0432.
- D-fructose-1-phosphate <-> D-Glyceraldehyde + Glycerone-phosphate in the cytosol. D-Fructose 1-phosphate D-glyceraldehyde-3-phosphate-lyase (EC 4.1.2.13), encoded by lmn:LM5578_0394 or lmo:lmo2134 or lmo:lmo2133.
- L-Rhamnulose 1-phosphate <-> L-Lactaldehyde + Glycerone-phosphate in the cytosol. L-Rhamnulose-1-phosphate lactaldehyde-lyase (EC 4.1.2.19), encoded by lmn:LM5578_0011.
- L-Fuculose1-phosphate <-> Glycerone-phosphate + L-Lactaldehyde in the cytosol. L-Fuculose-1-Phosphate Lactaldehyde-Lyase (EC 4.1.2.17), encoded by lmn:LM5578_2296.
- ATP + D-fructose-1-phosphate <-> ADP + H+ + D-fructose-1,6-bisphosphate in the cytosol. Fructose-1-Phosphate Kinase (EC 2.7.1.56), encoded by lmn:LM5578_2534 or lmn:LM5578_2297.
- Sorbitol + Protein N-pros-phosphohistidine <-> D-mannitol-1-phosphate + Protein histidine in the cytosol. Protein-N(pai)-phosphohistidine:sugar N(pai)-phosphotransferase (EC 2.7.1.69), encoded by lmo:lmo0543 or lmo:lmo0544 or lmo:lmo0542.
- Sorbitol + NAD <-> D-Fructose + NADH + H+ in the cytosol. D-Glucitol:NAD+ 2-oxidoreductase (EC 1.1.1.124, 1.1.1.138, 1.1.1.14), encoded by lmn:LM5578_0529 or lmn:LM5578_0196 or lmo:lmo2663.
- Levan + H2O <-> D-Fructose in the cytosol. beta-D-Fructan fructohydrolase (EC 3.2.1.80), encoded by cpat:CLPA_c07400 or lca:LSEI_0564 or lmal:LM596_10215 or lpap:LBPC_0342.
- D-Allose 6-phosphate <-> Allulose 6-phosphate in the cytosol. D-Allose-6-Phosphate Aldose-Ketose-Isomerase (EC 5.3.1.-), encoded by lmom:IJ09_11365 or lmn:LM5578_0521 or twi:Thewi_0157 or lmo:lmo2662 or lmn:LM5578_0816 or lmo:lmo0345.
- alpha-L-Rhamnose <-> L-Rhamnulose in the cytosol. L-Rhamnose ketol-isomerase (EC 5.3.1.14), encoded by lmn:LM5578_0010.
- L-Rhamnulose + ATP <-> ADP + H+ + L-Rhamnulose 1-phosphate in the cytosol. ATP:L-rhamnulose 1-phosphotransferase (EC 2.7.1.5), encoded by lmn:LM5578_0009.
- D-Mannose1-phosphate + GTP -> GDP-mannose + PPi in the cytosol. Mannose-1-Phosphate Guanylyltransferase (EC 2.7.7.13), encoded by ful:C4N20_04100.